Fatty acid oxidation in Escherichia coli KTE101
Subsystem of AGORA2 Escherichia coli KTE101, a genome-scale metabolic model of Escherichia coli KTE101, version 2.01. It holds 21 reactions and 22 genes.

1. acetyl-CoA C-acyltransferase (butanoyl-CoA) (r) (ACACT2r), EC 2.3.1.16
   Acetyl-CoA + Butanoyl-CoA ⇌ 3-Oxohexanoyl-CoA + CoA  (cytosol)
   Genes: (WP_000531936.1 or A1WM_RS17775 or A1WM_RS09525 or A1WM_RS17005 or WP_000438743.1) or (A1WM_RS17775 or A1WM_RS09525 or WP_000656029.1 or WP_000786527.1 or A1WM_RS14635 or A1WM_RS17005)

2. acetyl-CoA C-acyltransferase (hexanoyl-CoA) (r) (ACACT3r), EC 2.3.1.16
   Acetyl-CoA + Hexanoyl-CoA (n-C6:0CoA) ⇌ 3-Oxooctanoyl-CoA + CoA  (cytosol)
   Genes: WP_000531936.1 or A1WM_RS09525 or A1WM_RS17775 or A1WM_RS17005 or WP_000438743.1

3. acetyl-CoA C-acyltransferase (octanoyl-CoA) (r) (ACACT4r), EC 2.3.1.16
   Acetyl-CoA + Octanoyl-CoA (n-C8:0CoA) ⇌ 3-Oxodecanoyl-CoA + CoA  (cytosol)
   Genes: WP_000531936.1 or A1WM_RS17775 or A1WM_RS09525 or A1WM_RS17005 or WP_000438743.1

4. acetyl-CoA C-acyltransferase (decanoyl-CoA) (r) (ACACT5r), EC 2.3.1.16
   Acetyl-CoA + Decanoyl-CoA (n-C10:0CoA) ⇌ 3-Oxododecanoyl-CoA + CoA  (cytosol)
   Genes: WP_000438743.1 or A1WM_RS17005 or WP_000531936.1 or A1WM_RS17775 or A1WM_RS09525

5. acetyl-CoA C-acyltransferase (dodecanoyl-CoA) (r) (ACACT6r), EC 2.3.1.16
   Acetyl-CoA + Dodecanoyl-CoA (n-C12:0CoA) ⇌ 3-Oxotetradecanoyl-CoA + CoA  (cytosol)
   Genes: WP_000438743.1 or A1WM_RS17005 or A1WM_RS17775 or A1WM_RS09525 or WP_000531936.1

6. acetyl-CoA C-acyltransferase (tetradecanoyl-CoA) (r) (ACACT7r), EC 2.3.1.16
   Acetyl-CoA + Tetradecanoyl-CoA (n-C14:0CoA) ⇌ 3-oxopalmitoyl-CoA(4-) + CoA  (cytosol)
   Genes: A1WM_RS09525 or A1WM_RS17775 or WP_000531936.1 or WP_000438743.1 or A1WM_RS17005

7. O-Acylcarnitine acylhydrolase (ACAH)
   H2O + O-Acylcarnitine ⇌ R total + L-Carnitine + H+  (cytosol)
   Genes: WP_000815441.1 or A1WM_RS03260

8. crotonobetainyl-CoA: carnitine CoA transferase (CRNCBCT), EC 2.8.3.21
   L-Carnitine + crotonobetainyl-CoA ⇌ L-Carnitinyl-CoA + crotonobetaine  (cytosol)
   Genes: A1WM_RS06615

9. Butyrobetainyl-CoA conversion to crotonobetainyl-CoA (BBTCOAOX)
   gamma-butyrobetainyl-CoA + NAD+ ⇌ crotonobetainyl-CoA + H+ + NADH  (cytosol)

10. Acylcoa Hydrolase, Cis, Cis-11, 14-Eicosadienoyl Coenzyme A (CE4843HYDc)
   cis,cis-11,14-eicosadienoyl-CoA + H2O → CoA + Cis,Cis-11,14-Eicosadienoic Acid + H+  (cytosol)
   Genes: A1WM_RS05205 or A1WM_RS18120

11. (13Z,16Z)-Docosadi-13,16-enoyl-CoA hydrolase (DCOAH)
   (13Z,16Z)-Docosadi-13,16-enoyl-CoA + H2O ⇌ CoA + 13,16-Docosadienoic acid + 2 H+  (cytosol)
   Genes: A1WM_RS18120 or A1WM_RS05205

12. fatty-acyl-ACP hydrolase (FA80ACPHi), EC 3.1.2.21
   H2O + Octanoyl-ACP (n-C8:0ACP) → acyl carrier protein + H+ + octanoate (n-C8:0)  (cytosol)
   Genes: A1WM_RS18120 or A1WM_RS05205

13. Acetyl Coenzyme A Acp Transacylase (ACOATA), EC 2.3.1.38
   acyl carrier protein + Acetyl-CoA ⇌ Acetyl-ACP + CoA  (cytosol)
   Genes: A1WM_RS01615 and A1WM_RS01635

14. fatty-acyl-ACP hydrolase (FAACPH)
   Decanoyl-ACP (n-C10:0ACP) + H2O ⇌ acyl carrier protein + caprate + H+  (cytosol)
   Genes: A1WM_RS18120 or A1WM_RS05205

15. Malonyl Coenzyme A-Acp Transacylase (MCOATA), EC 2.3.1.85
   acyl carrier protein + Malonyl-CoA ⇌ CoA + Malonyl-[acyl-carrier protein]  (cytosol)
   Genes: A1WM_RS01630

16. (3S)-3-Hydroxyacyl-CoA:NAD+ oxidoreductase (HACLCOAOR)
   (S)-3-Hydroxyacyl-CoA + NAD+ ⇌ 3-Oxoacyl-CoA + H+ + NADH  (cytosol)
   Genes: A1WM_RS17010 or A1WM_RS09520

17. Palmitoyl Coenzyme A Hydrolase (HMR_0366), EC 3.1.2.2
   clupanodonyl CoA + H2O → clupanodonic acid + CoA + H+  (cytosol)
   Genes: A1WM_RS18120 or A1WM_RS05205

18. Palmitoyl Coenzyme A Hydrolase (HMR_0382), EC 3.1.2.2
   11Z,14Z,17Z-Eicosatrienoyl Coenzyme A + H2O → 11,14,17-Eicosatrienoic acid + CoA + H+  (cytosol)
   Genes: A1WM_RS05205 or A1WM_RS18120

19. Palmitoyl Coenzyme A Hydrolase (HMR_0414), EC 3.1.2.2
   adrenyl coenzyme A + H2O → adrenic acid + CoA + H+  (cytosol)
   Genes: A1WM_RS18120 or A1WM_RS05205

20. Palmitoyl-CoA:retinol O-acyltransferase (PCOAAT)
   O2 + Palmitoyl-CoA (n-C16:0CoA) + All-trans-Retinol → Retinyl Palmitate + CoA + H2O  (cytosol)
   Genes: WP_000086722.1 or A1WM_RS17450 or WP_000582978.1

21. (5-Glutamyl)-Peptide:Amino-Acid 5-Glutamyltransferase Arachidonic Acid Metabolism (r0641), EC 3.4.19.14
   H2O + leukotriene C4(2-) ⇌ L-glutamate + Leukotriene D4  (cytosol)
   Genes: WP_000513752.1